One subsystem of 2702.94 (emmamglass/bacterialvaginosis_interactions), a genome-scale metabolic model of Gardnerella vaginalis: 10 reactions and 6 genes.
The model file names no subsystems; reactions are grouped by the subsystem or pathway that their identifiers have in BiGG, VMH, KEGG or MetaCyc, so a group may be only a fragment of its pathway.
The model names genes by KEGG entries, such as bka:AH68_02315. These are probably homologs, not this organism's own genes.

1. Gtp 8,9-Hydrolase, EC 3.5.4.16
   H2O + GTP → Formamidopyrimidine nucleoside triphosphate + H+  (cytosol)
   Genes: bka:AH68_02315 or fva:FV113G1_34140

2. Formamidopyrimidine Nucleoside Triphosphate Amidohydrolase, EC 3.5.4.16
   H2O + Formamidopyrimidine nucleoside triphosphate ⇌ 2,5-Diaminopyrimidine nucleoside triphosphate + Formate + H+  (cytosol)
   Genes: bka:AH68_02315 or fva:FV113G1_34140

3. 2,5-Diaminopyrimidine Nucleoside Triphosphate Mutase, EC 3.5.4.16
   2,5-Diaminopyrimidine nucleoside triphosphate ⇌ 2,5-Diamino-6-(5'-triphosphoryl-3',4'-trihydroxy-2'-oxopentyl)- amino-4-oxopyrimidine  (cytosol)
   Genes: bka:AH68_02315 or fva:FV113G1_34140

4. 2-Amino-4-Hydroxy-6-(Erythro-1,2,3-Trihydroxypropyl) Dihydropteridine Triphosphate Hydrolase, EC 3.5.4.16
   2,5-Diamino-6-(5'-triphosphoryl-3',4'-trihydroxy-2'-oxopentyl)- amino-4-oxopyrimidine → 7,8-Dihydroneopterin 3'-triphosphate + H2O  (cytosol)
   Genes: bka:AH68_02315 or fva:FV113G1_34140

5. Dihydroneopterin Aldolase, EC 4.1.2.25
   Dihydroneopterin ⇌ Glycolaldehyde + 6-hydroxymethyl dihydropterin  (cytosol)
   Genes: sij:SCIP_0423

6. 2-Amino-4-hydroxy-6-hydroxymethyl-7,8-dihydropteridine:4-, EC 2.5.1.15
   6-hydroxymethyl dihydropterin + ABEE ⇌ H2O + Dihydropteroate  (cytosol)
   Genes: badl:BADO_0416

7. 7,8-dihydrofolate synthetase, EC 6.3.2.12, 6.3.2.17
   Dihydropteroate + ATP + L-Glutamate → Dihydrofolate + ADP + Phosphate + H+  (cytosol)
   Genes: pdo:PSDT_0643

8. 2-amino-4-hydroxy-6-hydroxymethyldihydropteridine diphosphokinase, EC 2.7.6.3
   ATP + 6-hydroxymethyl dihydropterin ⇌ AMP + 2 H+ + 2-Amino-4-hydroxy-6-hydroxymethyl-7-8-dihydropteridinediphosphate  (cytosol)
   Genes: sij:SCIP_0423

9. (2-amino-4-hydroxy-7,8-dihydropteridin-6-yl)methyl-diphosphate:4-aminobenzoate 2-amino-4-hydroxydihydropteridine-6-methenyltransferase, EC 2.5.1.15
   ABEE + 2-Amino-4-hydroxy-6-hydroxymethyl-7-8-dihydropteridinediphosphate → PPi + Dihydropteroate  (cytosol)
   Genes: badl:BADO_0416

10. Aminodeoxychorismate Synthase, EC 2.6.1.85
   L-Glutamine + Chorismate ⇌ ADC + L-Glutamate  (cytosol)
   Genes: rha:RHA1_ro06665

Subsystem: Folate biosynthesis